Pathway: Metabolic pathways - Cedecea neteri SSMD04 (part 10 of 10)
KEGG pathway cnt01100
Organism: Cedecea neteri SSMD04 (Prokaryotes > Bacteria > Enterobacteria > Cedecea)
Derived from the reference map by orthology, which does not show that the pathway is active here.

[Further reactions]
* Deoxyuridine <=> dUMP. dUMP + H2O <=> Deoxyuridine + Orthophosphate (R02102, EC 3.1.3.5, 3.1.3.89, 3.1.3.-). Catalysed by 5'-nucleotidase: JT31_06395; 5'/3'-nucleotidase: JT31_05895, surE; 5'-deoxynucleotidase: JT31_19455; pyrimidine 5'-nucleotidase: JT31_09300; 5'-nucleotidase / UDP-sugar diphosphatase: ushA.
* Deoxyuridine <=> Uracil. Deoxyuridine + Orthophosphate <=> Uracil + 2-Deoxy-D-ribose 1-phosphate (R02484, EC 2.4.2.3, 2.4.2.4, 2.4.2.1). Catalysed by uridine phosphorylase: JT31_11490, JT31_15325; thymidine phosphorylase: JT31_09260; purine-nucleoside phosphorylase: JT31_05460; purine-nucleoside phosphorylase: deoD.
* (R)-Lactaldehyde <=> Methylglyoxal. (R)-Lactaldehyde + NAD+ <=> Methylglyoxal + NADH + H+ (R02527, EC 1.1.1.79). Catalysed by glyoxylate/hydroxypyruvate reductase: ghrA.
* (R)-S-Lactoylglutathione <=> Methylglyoxal. (R)-S-Lactoylglutathione <=> Glutathione + Methylglyoxal (R02530, EC 4.4.1.5). Catalysed by lactoylglutathione lyase: JT31_03240.
* Mannitol <=> D-Mannitol 1-phosphate. Protein N(pi)-phospho-L-histidine + Mannitol <=> Protein histidine + D-Mannitol 1-phosphate (R02704, EC 2.7.1.197). Catalysed by mannitol PTS system EIICBA or EIICB component: JT31_13305.
* beta-D-Fructose 6-phosphate <=> alpha-D-Glucose 6-phosphate. alpha-D-Glucose 6-phosphate <=> beta-D-Fructose 6-phosphate (R02740, EC 5.3.1.9). Catalysed by glucose-6-phosphate isomerase: pgi; glucose-6-phosphate isomerase, archaeal: JT31_09030, JT31_09035.
* 2-Deoxy-D-ribose 1-phosphate <=> 2-Deoxy-D-ribose 5-phosphate (R02749, EC 5.4.2.7). Catalysed by phosphopentomutase: JT31_09255, JT31_14005.
* 2-Deoxy-D-ribose 5-phosphate <=> D-Glyceraldehyde 3-phosphate. 2-Deoxy-D-ribose 5-phosphate <=> D-Glyceraldehyde 3-phosphate + Acetaldehyde (R01066, EC 4.1.2.4). Catalysed by deoxyribose-phosphate aldolase: JT31_09265.
* 2-Deoxy-D-ribose 5-phosphate <=> Deoxyribose. 2-Deoxy-D-ribose 5-phosphate + ADP <=> Deoxyribose + ATP (R02750, EC 2.7.1.15). Catalysed by ribokinase: JT31_12425.
* 3-Oxoacyl-[acyl-carrier protein] <=> (3R)-3-Hydroxyacyl-[acyl-carrier protein]. (3R)-3-Hydroxyacyl-[acyl-carrier protein] + NADP+ <=> 3-Oxoacyl-[acyl-carrier protein] + NADPH + H+ (R02767, EC 1.1.1.100). Catalysed by 3-oxoacyl-[acyl-carrier protein] reductase: JT31_01075, fabG.
* (3R)-3-Hydroxyacyl-[acyl-carrier protein] <=> trans-2,3-Dehydroacyl-[acyl-carrier protein]. (3R)-3-Hydroxyacyl-[acyl-carrier protein] <=> trans-2,3-Dehydroacyl-[acyl-carrier protein] + H2O (R10208, EC 4.2.1.59). Catalysed by 3-hydroxyacyl-[acyl-carrier protein] dehydratase / trans-2-decenoyl-[acyl-carrier protein] isomerase: JT31_04970; 3-hydroxyacyl-[acyl-carrier-protein] dehydratase: JT31_08400.
* UDP-N-acetylmuramoyl-L-alanine <=> UDP-N-acetylmuramoyl-L-alanyl-D-glutamate. ATP + UDP-N-acetylmuramoyl-L-alanine + D-Glutamate <=> ADP + Orthophosphate + UDP-N-acetylmuramoyl-L-alanyl-D-glutamate (R02783, EC 6.3.2.9). Catalysed by UDP-N-acetylmuramoylalanine--D-glutamate ligase: murD (JT31_08800).
* UDP-N-acetylmuramoyl-L-alanyl-gamma-D-glutamyl-L-lysine <=> UDPMurNAc(oyl-L-Ala-D-gamma-Glu-L-Lys-D-Ala-D-Ala). ATP + UDP-N-acetylmuramoyl-L-alanyl-gamma-D-glutamyl-L-lysine + D-Alanyl-D-alanine <=> ADP + Orthophosphate + UDPMurNAc(oyl-L-Ala-D-gamma-Glu-L-Lys-D-Ala-D-Ala) (R04573, EC 6.3.2.10). Catalysed by UDP-N-acetylmuramoyl-tripeptide--D-alanyl-D-alanine ligase: murF.
* UDPMurNAc(oyl-L-Ala-D-gamma-Glu-L-Lys-D-Ala-D-Ala) <=> MurAc(oyl-L-Ala-D-gamma-Glu-L-Lys-D-Ala-D-Ala)-diphospho-undecaprenol. UDPMurNAc(oyl-L-Ala-D-gamma-Glu-L-Lys-D-Ala-D-Ala) + di-trans,poly-cis-Undecaprenyl phosphate <=> UMP + MurAc(oyl-L-Ala-D-gamma-Glu-L-Lys-D-Ala-D-Ala)-diphospho-undecaprenol (R05629, EC 2.7.8.13). Catalysed by phospho-N-acetylmuramoyl-pentapeptide-transferase: mraY.
* MurAc(oyl-L-Ala-D-gamma-Glu-L-Lys-D-Ala-D-Ala)-diphospho-undecaprenol <=> Undecaprenyl-diphospho-N-acetylmuramoyl-(N-acetylglucosamine)-L-alanyl-gamma-D-glutamyl-L-lysyl-D-alanyl-D-alanine. MurAc(oyl-L-Ala-D-gamma-Glu-L-Lys-D-Ala-D-Ala)-diphospho-undecaprenol + UDP-N-acetyl-alpha-D-glucosamine <=> Undecaprenyl-diphospho-N-acetylmuramoyl-(N-acetylglucosamine)-L-alanyl-gamma-D-glutamyl-L-lysyl-D-alanyl-D-alanine + UDP (R05662, EC 2.4.1.227). Catalysed by UDP-N-acetylglucosamine--N-acetylmuramyl-(pentapeptide) pyrophosphoryl-undecaprenol N-acetylglucosamine transferase: murG.
* XTP <=> Xanthosine 5'-phosphate. XTP + H2O <=> Xanthosine 5'-phosphate + Diphosphate (R02720, EC 3.6.1.66). Catalysed by XTP/dITP diphosphohydrolase: JT31_15760.
* Pantetheine <=> Pantetheine 4'-phosphate. ATP + Pantetheine <=> ADP + Pantetheine 4'-phosphate (R02971, EC 2.7.1.33). Catalysed by type I pantothenate kinase: JT31_11360.
* UDP-N-acetylmuramoyl-L-alanine <=> UDP-N-acetylmuramate. ATP + UDP-N-acetylmuramate + L-Alanine <=> ADP + Orthophosphate + UDP-N-acetylmuramoyl-L-alanine (R03193, EC 6.3.2.8). Catalysed by UDP-N-acetylmuramate--alanine ligase: JT31_08785.
* O-Acetyl-L-homoserine <=> L-Cystathionine. O-Acetyl-L-homoserine + L-Cysteine <=> L-Cystathionine + Acetate (R03217, EC 2.5.1.48). Catalysed by cystathionine gamma-synthase: JT31_11915.
* 4-Trimethylammoniobutanal <=> 4-Trimethylammoniobutanoate. 4-Trimethylammoniobutanal + NAD+ + H2O <=> 4-Trimethylammoniobutanoate + NADH + H+ (R03283, EC 1.2.1.3). Catalysed by aldehyde dehydrogenase (NAD+): JT31_01655.
* 2',3'-Cyclic AMP <=> 3'-AMP. 2',3'-Cyclic AMP + H2O <=> 3'-AMP (R03537, EC 3.1.4.16). Catalysed by 2',3'-cyclic-nucleotide 2'-phosphodiesterase / 3'-nucleotidase: cpdB (JT31_09940).
* 3'-AMP <=> Adenosine. 3'-AMP + H2O <=> Adenosine + Orthophosphate (R01562, EC 3.1.3.6). Catalysed by 2',3'-cyclic-nucleotide 2'-phosphodiesterase / 3'-nucleotidase: cpdB; 5'/3'-nucleotidase: JT31_05895, surE.
* 2',3'-Cyclic UMP <=> 3'-UMP. 2',3'-Cyclic UMP + H2O <=> 3'-UMP (R03538, EC 3.1.4.16). Catalysed by 2',3'-cyclic-nucleotide 2'-phosphodiesterase / 3'-nucleotidase: cpdB.
* 3'-UMP <=> Uridine. 3'-UMP + H2O <=> Uridine + Orthophosphate (R01877, EC 3.1.3.6). Catalysed by 2',3'-cyclic-nucleotide 2'-phosphodiesterase / 3'-nucleotidase: cpdB; 5'/3'-nucleotidase: JT31_05895, surE.
* Carbamate <=> Carbamoyl phosphate. ATP + Carbamate <=> ADP + Carbamoyl phosphate (R01395, EC 2.7.2.2, 6.3.5.5). Catalysed by carbamate kinase: JT31_01250, JT31_15070; carbamoyl-phosphate synthase large subunit: carB; carbamoyl-phosphate synthase small subunit: JT31_08990.
* D-Allose <=> D-Allose 6-phosphate. ATP + D-Allose <=> ADP + D-Allose 6-phosphate (R03576, EC 2.7.1.55). Catalysed by allose kinase: JT31_10795.
* D-Allose 6-phosphate <=> D-Allulose 6-phosphate (R09030, EC 5.3.1.6). Catalysed by ribose 5-phosphate isomerase B: JT31_10765.
* D-Allulose 6-phosphate <=> D-Fructose 6-phosphate (R09031, EC 5.1.3.-). Catalysed by D-allulose-6-phosphate 3-epimerase: JT31_10790.
* L-Selenocysteine <=> L-Alanine + Hydrogen selenide. L-Selenocysteine + Reduced acceptor <=> Hydrogen selenide + L-Alanine + Acceptor (R03599, EC 4.4.1.16). Catalysed by cysteine desulfurase / selenocysteine lyase: JT31_03425.
* Hydrogen selenide <=> Selenophosphoric acid. ATP + Hydrogen selenide + H2O <=> AMP + Selenophosphoric acid + Orthophosphate (R03595, EC 2.7.9.3). Catalysed by selenide, water dikinase: JT31_03795.
* Selenophosphoric acid <=> L-Selenocysteinyl-tRNA(Sec). L-Seryl-tRNA(Sec) + Selenophosphoric acid <=> L-Selenocysteinyl-tRNA(Sec) + Orthophosphate (R08219, EC 2.9.1.1). Catalysed by L-seryl-tRNA(Ser) seleniumtransferase: JT31_10315, JT31_13285.
* Linoleate <=> Phosphatidylcholine. Phosphatidylcholine + H2O <=> 1-Acyl-sn-glycero-3-phosphocholine + Linoleate (R07064, EC 3.1.1.4). Catalysed by phospholipase A1/A2: JT31_11540.
* Glutaminyl-tRNA <=> L-Glutamine. ATP + L-Glutamine + tRNA(Gln) <=> AMP + Diphosphate + Glutaminyl-tRNA (R03652, EC 6.1.1.18). Catalysed by glutaminyl-tRNA synthetase: JT31_06370.
* Aminoacetone <=> Methylglyoxal. Aminoacetone + H2O + Oxygen <=> Methylglyoxal + Ammonia + Hydrogen peroxide (R02529, EC 1.4.3.21). Catalysed by primary-amine oxidase: tynA.
* Phylloquinone <=> Phylloquinol. Phylloquinone + NADH + H+ <=> Phylloquinol + NAD+ (R03816, EC 1.6.5.2). Catalysed by NAD(P)H dehydrogenase (quinone): JT31_01550, JT31_04740; NAD(P)H dehydrogenase (quinone): JT31_09950, JT31_19540.
* Glutaminyl-tRNA <=> L-Glutamyl-tRNA(Gln). Glutaminyl-tRNA + L-Glutamate + Orthophosphate + ADP <=> L-Glutamyl-tRNA(Gln) + L-Glutamine + ATP + H2O (R03905, EC 6.3.5.7). Catalysed by aspartyl-tRNA(Asn)/glutamyl-tRNA(Gln) amidotransferase subunit A: JT31_17825.
* 2',3'-Cyclic CMP <=> 3'-CMP. 2',3'-Cyclic CMP + H2O <=> 3'-CMP (R03929, EC 3.1.4.16). Catalysed by 2',3'-cyclic-nucleotide 2'-phosphodiesterase / 3'-nucleotidase: cpdB.
* 3'-CMP <=> Cytidine. 3'-CMP + H2O <=> Cytidine + Orthophosphate (R02370, EC 3.1.3.6). Catalysed by 2',3'-cyclic-nucleotide 2'-phosphodiesterase / 3'-nucleotidase: cpdB; 5'/3'-nucleotidase: JT31_05895, surE.
* 3-Hydroxyisovaleryl-CoA <=> 3-Methylcrotonyl-CoA. 3-Hydroxyisovaleryl-CoA <=> 3-Methylcrotonyl-CoA + H2O (R04137, EC 4.2.1.17). Catalysed by enoyl-CoA hydratase: JT31_00490; 3-hydroxyacyl-CoA dehydrogenase / enoyl-CoA hydratase / 3-hydroxybutyryl-CoA epimerase: fadJ; 3-hydroxyacyl-CoA dehydrogenase / enoyl-CoA hydratase / 3-hydroxybutyryl-CoA epimerase / enoyl-CoA isomerase: fadB.
* Globoside <=> alpha-D-Galactosyl-(1->4)-beta-D-galactosyl-(1->4)-beta-D-glucosyl-(1<->1)-ceramide. alpha-D-Galactosyl-(1->4)-beta-D-galactosyl-(1->4)-beta-D-glucosyl-(1<->1)-ceramide + N-Acetyl-D-galactosamine <=> Globoside + H2O (R04184, EC 3.2.1.52). Catalysed by hexosaminidase: JT31_15035.
* (2S,3S)-3-Hydroxy-2-methylbutanoyl-CoA <=> 2-Methylacetoacetyl-CoA. (2S,3S)-3-Hydroxy-2-methylbutanoyl-CoA + NAD+ <=> 2-Methylacetoacetyl-CoA + NADH + H+ (R04203, EC 1.1.1.35). Catalysed by 3-hydroxyacyl-CoA dehydrogenase / enoyl-CoA hydratase / 3-hydroxybutyryl-CoA epimerase: fadJ; 3-hydroxyacyl-CoA dehydrogenase / enoyl-CoA hydratase / 3-hydroxybutyryl-CoA epimerase / enoyl-CoA isomerase: fadB.
* (2S,3S)-3-Hydroxy-2-methylbutanoyl-CoA <=> 2-Methylbut-2-enoyl-CoA. (2S,3S)-3-Hydroxy-2-methylbutanoyl-CoA <=> 2-Methylbut-2-enoyl-CoA + H2O (R04204, EC 4.2.1.17). Catalysed by enoyl-CoA hydratase: JT31_00490; 3-hydroxyacyl-CoA dehydrogenase / enoyl-CoA hydratase / 3-hydroxybutyryl-CoA epimerase: fadJ; 3-hydroxyacyl-CoA dehydrogenase / enoyl-CoA hydratase / 3-hydroxybutyryl-CoA epimerase / enoyl-CoA isomerase: fadB.
* N-Acetyl-D-galactosaminyl-(N-acetylneuraminyl)-D-galactosyl-D-glucosylceramide <=> GM3. N-Acetyl-D-galactosaminyl-(N-acetylneuraminyl)-D-galactosyl-D-glucosylceramide + H2O <=> GM3 + N-Acetyl-D-galactosamine (R04586, EC 3.2.1.52). Catalysed by hexosaminidase: JT31_15035.
* Phenylpropanoate <=> cis-3-(Carboxy-ethyl)-3,5-cyclo-hexadiene-1,2-diol. Phenylpropanoate + Oxygen + NADH + H+ <=> cis-3-(Carboxy-ethyl)-3,5-cyclo-hexadiene-1,2-diol + NAD+ (R06782, EC 1.14.12.19). Catalysed by 3-phenylpropionate/trans-cinnamate dioxygenase ferredoxin reductase component: JT31_15875.
* 5-Hydroxyindoleacetaldehyde <=> 5-Hydroxyindoleacetate. 5-Hydroxyindoleacetaldehyde + NAD+ + H2O <=> 5-Hydroxyindoleacetate + H+ + NADH (R04903, EC 1.2.1.3). Catalysed by aldehyde dehydrogenase (NAD+): JT31_01655.
* Se-Methyl-L-selenocysteine <=> Methaneselenol. Se-Methyl-L-selenocysteine + H2O <=> Pyruvate + Ammonia + Methaneselenol (R09366, EC 4.4.1.1). Catalysed by cystathionine gamma-lyase: JT31_00795.
* L-Selenocysteine <=> L-Selenocystathionine. O-Phosphorylhomoserine + L-Selenocysteine <=> L-Selenocystathionine + Orthophosphate (R04944, EC 2.5.1.48). Catalysed by cystathionine gamma-synthase: JT31_11915.
* L-Selenocystathionine <=> Selenohomocysteine. L-Selenocystathionine + H2O <=> Selenohomocysteine + Ammonia + Pyruvate (R04941, EC 4.4.1.13). Catalysed by cysteine-S-conjugate beta-lyase: JT31_15365, JT31_15610; cysteine-S-conjugate beta-lyase: JT31_03030.
* Selenohomocysteine <=> L-Selenomethionine. Selenohomocysteine + 5-Methyltetrahydropteroyltri-L-glutamate <=> L-Selenomethionine + Tetrahydropteroyltri-L-glutamate (R09365, EC 2.1.1.13, 2.1.1.14). Catalysed by 5-methyltetrahydrofolate--homocysteine methyltransferase: metH; 5-methyltetrahydropteroyltriglutamate--homocysteine methyltransferase: JT31_02475, JT31_11500.
* L-Selenomethionine <=> Methaneselenol. L-Selenomethionine + H2O <=> Methaneselenol + Ammonia + 2-Oxobutanoate (R04770, EC 4.4.1.1). Catalysed by cystathionine gamma-lyase: JT31_00795.
* L-Selenomethionine <=> Selenomethionyl-tRNA(Met). ATP + L-Selenomethionine + tRNA(Met) <=> AMP + Diphosphate + Selenomethionyl-tRNA(Met) (R04773, EC 6.1.1.10). Catalysed by methionyl-tRNA synthetase: metG (JT31_20115).
* L-Selenocysteine <=> L-Selenocystathionine. O-Succinyl-L-homoserine + L-Selenocysteine <=> L-Selenocystathionine + Succinate (R04946, EC 2.5.1.48). Catalysed by cystathionine gamma-synthase: JT31_11915.
* GA2 <=> Lactosylceramide. GA2 + H2O <=> Lactosylceramide + N-Acetyl-D-galactosamine (R03492, EC 3.2.1.52). Catalysed by hexosaminidase: JT31_15035.
* 2',3'-Cyclic GMP <=> Guanosine 3'-phosphate. 2',3'-Cyclic GMP + H2O <=> Guanosine 3'-phosphate (R05135, EC 3.1.4.16). Catalysed by 2',3'-cyclic-nucleotide 2'-phosphodiesterase / 3'-nucleotidase: cpdB.
* Guanosine 3'-phosphate <=> Guanosine. Guanosine 3'-phosphate + H2O <=> Guanosine + Orthophosphate (R02148, EC 3.1.3.6). Catalysed by 2',3'-cyclic-nucleotide 2'-phosphodiesterase / 3'-nucleotidase: cpdB; 5'/3'-nucleotidase: JT31_05895, surE.
* trans-3-Chloroacrylic acid <=> trans-3-Chloroallyl aldehyde. trans-3-Chloroallyl aldehyde + H2O <=> trans-3-Chloroacrylic acid + 2 H+ (R05237, EC 1.2.1.3). Catalysed by aldehyde dehydrogenase (NAD+): JT31_01655.
* trans-3-Chloroallyl aldehyde <=> trans-3-Chloro-2-propene-1-ol. trans-3-Chloro-2-propene-1-ol + NAD+ <=> trans-3-Chloroallyl aldehyde + NADH + H+ (R05233, EC 1.1.1.1). Catalysed by S-(hydroxymethyl)glutathione dehydrogenase / alcohol dehydrogenase: JT31_01720; acetaldehyde dehydrogenase / alcohol dehydrogenase: JT31_22905; alcohol dehydrogenase, propanol-preferring: adhP.
* cis-3-Chloroacrylic acid <=> cis-3-Chloroallyl aldehyde. cis-3-Chloroallyl aldehyde + H2O <=> cis-3-Chloroacrylic acid + 2 H+ (R05238, EC 1.2.1.3). Catalysed by aldehyde dehydrogenase (NAD+): JT31_01655.
* cis-3-Chloroallyl aldehyde <=> cis-3-Chloro-2-propene-1-ol. cis-3-Chloro-2-propene-1-ol + NAD+ <=> cis-3-Chloroallyl aldehyde + NADH + H+ (R05234, EC 1.1.1.1). Catalysed by S-(hydroxymethyl)glutathione dehydrogenase / alcohol dehydrogenase: JT31_01720; acetaldehyde dehydrogenase / alcohol dehydrogenase: JT31_22905; alcohol dehydrogenase, propanol-preferring: adhP.
* Chloroacetic acid <=> Chloroacetaldehyde. Chloroacetaldehyde + NAD+ + H2O <=> Chloroacetic acid + NADH + H+ (R05286, EC 1.2.1.3). Catalysed by aldehyde dehydrogenase (NAD+): JT31_01655.
* Chloroacetic acid <=> Glycolate. Chloroacetic acid + H2O <=> Glycolate + Hydrochloric acid (R05287, EC 3.8.1.3). Catalysed by haloacetate dehalogenase: JT31_01185.
* cis-2-Chloro-4-carboxymethylenebut-2-en-1,4-olide <=> 2-Chloromaleylacetate. cis-2-Chloro-4-carboxymethylenebut-2-en-1,4-olide + H2O <=> 2-Chloromaleylacetate (R05511, EC 3.1.1.45). Catalysed by carboxymethylenebutenolidase: JT31_11495.
* Biuret <=> Urea-1-carboxylate. Biuret + H2O <=> Urea-1-carboxylate + Ammonia (R05563, EC 3.5.1.84). Catalysed by biuret amidohydrolase: JT31_17815.
* D-Arabitol <=> D-Xylulose. D-Arabitol + NAD+ <=> D-Xylulose + NADH + H+ (R05604, EC 1.1.1.11). Catalysed by D-arabinitol 4-dehydrogenase: JT31_19350.
* Reduced riboflavin <=> Riboflavin. Reduced riboflavin + NADP+ <=> Riboflavin + NADPH + H+ (R05707, EC 1.5.1.41). Catalysed by NAD(P)H-flavin reductase: fre.
* D-Sorbitol <=> Sorbitol 6-phosphate. Protein N(pi)-phospho-L-histidine + D-Sorbitol <=> Protein histidine + Sorbitol 6-phosphate (R05820, EC 2.7.1.198). Catalysed by glucitol/sorbitol PTS system EIIA component: JT31_16805; glucitol/sorbitol PTS system EIIB component: srlE (JT31_16810); glucitol/sorbitol PTS system EIIC component: srlA (JT31_16815).
* Sorbitol 6-phosphate <=> D-Fructose 6-phosphate. Sorbitol 6-phosphate + NAD+ <=> D-Fructose 6-phosphate + NADH + H+ (R07133, EC 1.1.1.140). Catalysed by sorbitol-6-phosphate 2-dehydrogenase: JT31_16800.
* L-Allothreonine <=> Glycine. L-Allothreonine <=> Glycine + Acetaldehyde (R06171, EC 4.1.2.48). Catalysed by threonine aldolase: JT31_05355.
* 1-(1-Alkenyl)-sn-glycero-3-phosphoethanolamine <=> O-1-Alk-1-enyl-2-acyl-sn-glycero-3-phosphoethanolamine. O-1-Alk-1-enyl-2-acyl-sn-glycero-3-phosphoethanolamine + H2O <=> 1-(1-Alkenyl)-sn-glycero-3-phosphoethanolamine + Carboxylate (R07379, EC 3.1.1.4). Catalysed by phospholipase A1/A2: JT31_11540.
* (R)-Lipoate <=> Lipoyl-AMP. ATP + (R)-Lipoate <=> Diphosphate + Lipoyl-AMP (R07770, EC 6.3.1.20). Catalysed by lipoate---protein ligase: lplA.
* 4-Fluoromuconolactone <=> 2-Maleylacetate. 4-Fluoromuconolactone + H2O <=> 2-Maleylacetate + Hydrofluoric acid (R08121, EC 3.1.1.45). Catalysed by carboxymethylenebutenolidase: JT31_11495.
* N-Acetyl-D-galactosamine <=> N-Acetyl-D-galactosamine 6-phosphate. N-Acetyl-D-galactosamine + Protein N(pi)-phospho-L-histidine <=> N-Acetyl-D-galactosamine 6-phosphate + Protein histidine (R08366, EC 2.7.1.-). Catalysed by N-acetylgalactosamine PTS system EIIA component: JT31_10245; N-acetylgalactosamine PTS system EIIB component: JT31_10230; N-acetylgalactosamine PTS system EIIC component: JT31_10235; N-acetylgalactosamine PTS system EIID component: JT31_10240.
* D-Galactosamine <=> D-Galactosamine 6-phosphate. D-Galactosamine + Protein N(pi)-phospho-L-histidine <=> D-Galactosamine 6-phosphate + Protein histidine (R08367, EC 2.7.1.-). Catalysed by N-acetylgalactosamine PTS system EIIA component: JT31_10245.
* Ethanol <=> Acetaldehyde. Ethanol + Ubiquinone <=> Acetaldehyde + Ubiquinol (R09479, EC 1.1.5.5). Catalysed by alcohol dehydrogenase (quinone), cytochrome c subunit: JT31_18860.
* Reduced riboflavin <=> Riboflavin. Reduced riboflavin + NAD+ <=> Riboflavin + NADH + H+ (R09750, EC 1.5.1.41). Catalysed by NAD(P)H-flavin reductase: fre.
* 1D-chiro-Inositol <=> 1-Keto-D-chiro-inositol. 1D-chiro-Inositol + NAD+ <=> 1-Keto-D-chiro-inositol + NADH + H+ (R09951, EC 1.1.1.369). Catalysed by myo-inositol 2-dehydrogenase / D-chiro-inositol 1-dehydrogenase: JT31_15660.
* Linamarin <=> Acetone cyanohydrin. Linamarin + H2O <=> Acetone cyanohydrin + beta-D-Glucose (R10040, EC 3.2.1.21). Catalysed by beta-glucosidase: JT31_00080, JT31_05825.
* Biotin sulfoxide <=> Biotin. Biotin sulfoxide + NADPH + H+ <=> Biotin + NADP+ + H2O (R10127, EC 1.-.-.-). Catalysed by biotin/methionine sulfoxide reductase: JT31_04840, JT31_12860.
* L-Allothreonine <=> L-2-Amino-3-oxobutanoic acid. L-Allothreonine + NADP+ <=> L-2-Amino-3-oxobutanoic acid + NADPH + H+ (R10851, EC 1.1.1.381). Catalysed by 3-hydroxy acid dehydrogenase / malonic semialdehyde reductase: JT31_01695.
* (S)-2-Aminobutanoate <=> 2-Oxobutanoate. (S)-2-Aminobutanoate + 2-Oxoglutarate <=> 2-Oxobutanoate + L-Glutamate (R10991, EC 2.6.1.42). Catalysed by branched-chain amino acid aminotransferase: JT31_11765.
* (S)-2-Aminobutanoate <=> gamma-L-Glutamyl-L-2-aminobutyrate. ATP + L-Glutamate + (S)-2-Aminobutanoate <=> ADP + Orthophosphate + gamma-L-Glutamyl-L-2-aminobutyrate (R10993, EC 6.3.2.2). Catalysed by glutamate---cysteine ligase: JT31_16895.
* gamma-L-Glutamyl-L-2-aminobutyrate <=> Ophthalmate. ATP + gamma-L-Glutamyl-L-2-aminobutyrate + Glycine <=> ADP + Orthophosphate + Ophthalmate (R10994, EC 6.3.2.3). Catalysed by glutathione synthase: JT31_15795.
* (R)-Lipoate <=> Enzyme N6-(lipoyl)lysine. ATP + (R)-Lipoate + [Lipoyl-carrier protein]-L-lysine <=> Protein N6-(lipoyl)lysine + AMP + Diphosphate (R11143, EC 6.3.1.20). Catalysed by lipoate---protein ligase: lplA.
* Oxamate <=> Oxalate. Oxamate + H2O <=> Oxalate + Ammonia (R11617, EC 3.5.1.126). Catalysed by oxamate amidohydrolase: JT31_08165.
* H. pylori KDO2-lipid IVA <=> Stearoyl-KDO2-lipid IVA. Octadecanoyl-[acyl-carrier protein] + H. pylori KDO2-lipid IVA <=> Stearoyl-KDO2-lipid IVA + Acyl-carrier protein (R12193, EC 2.3.1.-). Catalysed by Kdo2-lipid IVA lauroyltransferase/acyltransferase: JT31_04510.
* Acyl-[acyl-carrier protein] <=> Acyl phosphate. Acyl-[acyl-carrier protein] + Orthophosphate <=> Acyl phosphate + Acyl-carrier protein (R12240, EC 2.3.1.274). Catalysed by phosphate acyltransferase: JT31_04320.
* (R)-Lipoate <=> Lipoylprotein. ATP + (R)-Lipoate + Glycine cleavage system H <=> Lipoylprotein + AMP + Diphosphate (R12433, EC 6.3.1.20). Catalysed by lipoate---protein ligase: lplA.
* Dihydrolipoate <=> Dihydrolipoyl-AMP. ATP + Dihydrolipoate <=> Dihydrolipoyl-AMP + Diphosphate (R12434). Catalysed by lipoate---protein ligase: lplA.
* Daidzin <=> Daidzein. Daidzin + H2O <=> Daidzein + beta-D-Glucose (R13051, EC 3.2.1.21). Catalysed by beta-glucosidase: JT31_00080, JT31_05825.
* Acyl-[acyl-carrier protein] + Malonyl-[acyl-carrier protein] <=> 3-Oxoacyl-[acyl-carrier protein] + CO2 + Acyl-carrier protein (R02768, EC 2.3.1.179, 2.3.1.41). Catalysed by 3-oxoacyl-[acyl-carrier-protein] synthase I: JT31_06730, JT31_19250; 3-oxoacyl-[acyl-carrier-protein] synthase II: JT31_04295, JT31_06745.

[Other genes on the map]
* JT31_12495: ATP synthase F0F1 subunit A [K02108]
* JT31_12505: ATP F0F1 synthase subunit B [K02109]
* JT31_12500: ATP F0F1 synthase subunit C [K02110]
* JT31_12515: ATP F0F1 synthase subunit alpha [K02111; EC 7.1.2.2, 7.2.2.1]
* JT31_12525: ATP synthase F0F1 subunit beta [K02112; EC 7.1.2.2, 7.2.2.1]
* JT31_12510: ATP F0F1 synthase subunit delta [K02113]
* atpC (JT31_12530): ATP synthase F0F1 subunit epsilon [K02114]
* JT31_12520: ATP F0F1 synthase subunit gamma [K02115]
* JT31_07485: cytochrome o ubiquinol oxidase subunit III [K02299]
* JT31_07490: cytochrome o ubiquinol oxidase subunit IV [K02300]
* nagB (JT31_06380): glucosamine-6-phosphate deaminase [K02564; EC 3.5.99.6]
* JT31_12140: ADP-heptose--LPS heptosyltransferase [K02841; EC 2.4.99.23]
* JT31_12135: ADP-heptose--LPS heptosyltransferase [K02843; EC 2.4.99.24]
* JT31_12180: glucosyltransferase I RfaG [K02844; EC 2.4.1.-]
* JT31_12145: ligase [K02847; EC 2.4.99.26]
* JT31_12175: heptose kinase [K02848; EC 2.7.1.235]
* JT31_12155: lipopolysaccharide core heptosyltransferase RfaQ [K02849; EC 2.4.99.25]
* JT31_12170: lipopolysaccharide 1,2-glucosyltransferase [K03276; EC 2.4.1.-]
* JT31_19700: hypothetical protein [K03276; EC 2.4.1.-]
* JT31_12165: lipopolysaccharide 1,2-glucosyltransferase [K03279; EC 2.4.1.58]
* JT31_08820: cell division protein FtsI [K03587; EC 3.4.16.4]
* JT31_22090: peptidoglycan synthase [K03587; EC 3.4.16.4]
* mtgA (JT31_14690): peptidoglycan transglycosylase [K03814; EC 2.4.99.28]
* JT31_00810: pyridine nucleotide-disulfide oxidoreductase [K03885; EC 1.6.5.9]
* JT31_04230: NADH dehydrogenase [K03885; EC 1.6.5.9]
* mrcB (JT31_08540): bifunctional glycosyl transferase/transpeptidase [K05365; EC 2.4.99.28, 3.4.16.4]
* mrcA (JT31_13925): penicillin-binding protein 1A [K05366; EC 2.4.99.28, 3.4.16.4]
* JT31_17770: penicillin-binding protein 1C [K05367; EC 2.4.99.28]
* JT31_06530: penicillin-binding protein 2 [K05515; EC 3.4.16.4]
* JT31_06545: D-alanyl-D-alanine carboxypeptidase [K07258; EC 3.4.16.4]
* JT31_20090: peptidase M15 [K07258; EC 3.4.16.4]
* JT31_20605: D-alanyl-D-alanine carboxypeptidase [K07258; EC 3.4.16.4]
* JT31_14840: D-alanyl-D-alanine carboxypeptidase [K07259; EC 3.4.16.4, 3.4.21.-]
* JT31_14955: hypothetical protein [K24843]
* JT31_22210: hypothetical protein [K29029; EC 5.3.2.2]

[Modules complete in this genome]
* Valine/isoleucine biosynthesis, pyruvate => valine / 2-oxobutanoate => isoleucine (M00019)
* Serine biosynthesis, glycerate-3P => serine (M00020)
* Cysteine biosynthesis, serine => cysteine (M00021)
* Shikimate pathway, phosphoenolpyruvate + erythrose-4P => chorismate (M00022)
* Tryptophan biosynthesis, chorismate => tryptophan (M00023)
* Phenylalanine biosynthesis, chorismate => phenylpyruvate => phenylalanine (M00024)
* Tyrosine biosynthesis, chorismate => HPP => tyrosine (M00025)
* Riboflavin biosynthesis, plants and bacteria, GTP => riboflavin/FMN/FAD (M00125)
* Tetrahydrofolate biosynthesis, GTP => THF (M00126)
* Fumarate reductase, prokaryotes (M00150)
* Histidine biosynthesis, PRPP => histidine (M00026)
* Ornithine biosynthesis, glutamate => ornithine (M00028)
* Methionine degradation (M00035)
* Thiamine biosynthesis, prokaryotes, AIR (+ DXP/tyrosine) => TMP/TPP (M00127)
* De novo purine biosynthesis, PRPP + glutamine => IMP (M00048)
* Adenine ribonucleotide biosynthesis, IMP => ADP,ATP (M00049)
* Guanine ribonucleotide biosynthesis, IMP => GDP,GTP (M00050)
* De novo pyrimidine biosynthesis, glutamine (+ PRPP) => UMP (M00051)
* Pyrimidine ribonucleotide biosynthesis, UMP => UDP/UTP,CDP/CTP (M00052)
* Deoxyribonucleotide biosynthesis, ADP/GDP/CDP/UDP => dATP/dGTP/dCTP/dUTP (M00053)
* Methionine salvage pathway (M00034)
* beta-Oxidation, acyl-CoA synthesis (M00086)
* Polyamine biosynthesis, arginine => agmatine => putrescine => spermidine (M00133)
* GABA biosynthesis, prokaryotes, putrescine => GABA (M00136)
* KDO2-lipid A biosynthesis, Raetz pathway, LpxL-LpxM type (M00060)
* CMP-KDO biosynthesis, ribulose-5P => CMP-KDO (M00063)
* ADP-LDmanHep biosynthesis, sedoheptulose-7P => ADP-LDmanHep (M00064)
* Cysteine biosynthesis, homocysteine + serine => cysteine (M00338)
* Histidine degradation, histidine => N-formiminoglutamate => glutamate (M00045)
* NADH:quinone oxidoreductase, prokaryotes (M00144)
* Succinate dehydrogenase, prokaryotes (M00149)
* Citrate cycle, first carbon oxidation, oxaloacetate => 2-oxoglutarate (M00010)
* Citrate cycle, second carbon oxidation, 2-oxoglutarate => oxaloacetate (M00011)
* Glyoxylate cycle (M00012)
* Glycolysis, core module involving three-carbon compounds (M00002)
* Gluconeogenesis, oxaloacetate => fructose-6P (M00003)
* Pentose phosphate pathway (Pentose phosphate cycle) (M00004)
* PRPP biosynthesis, ribose-5P => PRPP (M00005)
* Pentose phosphate pathway, oxidative phase, glucose-6P => ribulose-5P (M00006)
* Glycolysis (Embden-Meyerhof pathway), glucose => pyruvate (M00001)
* NAD biosynthesis, aspartate => quinolinate => NAD (M00115)
* Menaquinone biosynthesis, chorismate (+ polyprenyl-PP) => menaquinol (M00116)
* Ubiquinone biosynthesis, prokaryotes, chorismate (+ polyprenyl-PP) => ubiquinol (M00117)
* Glutathione biosynthesis, glutamate => glutathione (M00118)
* Pantothenate biosynthesis, valine/L-aspartate => pantothenate (M00119)
* Pentose phosphate pathway, non-oxidative phase, fructose-6P => ribose-5P (M00007)
* Entner-Doudoroff pathway, glucose-6P => glyceraldehyde-3P + pyruvate (M00008)
* Citrate cycle (TCA cycle, Krebs cycle) (M00009)
* Proline biosynthesis, glutamate => proline (M00015)
* Lysine biosynthesis, succinyl-DAP pathway, aspartate => lysine (M00016)
* Methionine biosynthesis, aspartate => homoserine => methionine (M00017)
* Threonine biosynthesis, aspartate => homoserine => threonine (M00018)
* Coenzyme A biosynthesis, pantothenate => CoA (M00120)
* Heme biosynthesis, plants and bacteria, glutamate => heme (M00121)
* Biotin biosynthesis, pimeloyl-ACP/CoA => biotin (M00123)
* Pyridoxal phosphate biosynthesis, erythrose-4P => pyridoxal-P (M00124)
* Assimilatory sulfate reduction, sulfate => H2S (M00176)
* UDP-Glc biosynthesis, Glc => UDP-Glc (M00549)
* Ascorbate degradation, ascorbate => D-xylulose-5P (M00550)
* Galactonate degradation, De Ley-Doudoroff pathway, galactonate => glycerate-3P (M00552)
* Betaine biosynthesis, choline => betaine (M00555)
* Glycine cleavage system (M00621)
* Galactose degradation, Leloir pathway, galactose => alpha-D-glucose-1P (M00632)
* Und-P-alpha-L-Ara4N biosynthesis, UDP-Glc => UDP-L-Ara4FN => Und-P-alpha-L-Ara4N (M00761)
* Cytochrome o ubiquinol oxidase (M00417)
* UDP-Gal biosynthesis, Gal => UDP-Gal (M00554)
* Dissimilatory nitrate reduction, nitrate => ammonia (M00530)
* Isoleucine biosynthesis, threonine => 2-oxobutanoate => isoleucine (M00570)
* Pimeloyl-ACP biosynthesis, BioC-BioH pathway, malonyl-ACP => pimeloyl-ACP (M00572)
* F-type ATPase, prokaryotes and chloroplasts (M00157)
* Phosphate acetyltransferase-acetate kinase pathway, acetyl-CoA => acetate (M00579)
* Leucine biosynthesis, 2-oxoisovalerate => 2-oxoisocaproate (M00432)
* Fatty acid biosynthesis, initiation (M00082)
* Fatty acid biosynthesis, elongation (M00083)
* CAM (Crassulacean acid metabolism), dark (M00168)
* Pyruvate oxidation, pyruvate => acetyl-CoA (M00307)
* beta-Oxidation (M00087)
* Phosphatidylethanolamine (PE) biosynthesis, PA => PS => PE (M00093)
* Arginine biosynthesis, ornithine => arginine (M00844)
* Siroheme biosynthesis, glutamyl-tRNA => siroheme (M00846)
* dTDP-L-Rha biosynthesis, Glc-1P => dTDP-L-Rha (M00793)
* Glycogen biosynthesis, glucose-1P => glycogen/starch (M00854)
* Arginine succinyltransferase pathway, arginine => glutamate (M00879)
* Lipoic acid biosynthesis, plants and bacteria, octanoyl-ACP => dihydrolipoyl-E2/H (M00881)
* Molybdenum cofactor biosynthesis, GTP => molybdenum cofactor (M00880)
* Phenylacetate degradation, phenylaxetate => acetyl-CoA/succinyl-CoA (M00878)
* Pyrimidine deoxyribonucleotide biosynthesis, UDP => dTTP (M00938)
* Proline degradation, proline => glutamate (M00970)
* UDP-GlcNAc biosynthesis, prokaryotes, Fru-6P => UDP-GlcNAc (M00909)
* Aerobactin biosynthesis, lysine => aerobactin (M00918)
* Thiamine salvage pathway, HMP/HET => TMP (M00899)
* Ubiquinone biosynthesis, O2-independent, prokaryotes, chorismate (+ polyprenyl-PP) => ubiquinol (M00989)
* UDP-MurNAc biosynthesis, Fru-6P => UDP-MurNAc (M00995)
* GDP-L-Fuc biosynthesis, GDP-Man => GDP-L-Fuc (M01016)
* PreQ1 biosynthesis, GTP => 7-Aminomethyl-7-deazaguanine (M00988)
* UDP-ManNAcA biosynthesis, UDP-GlcNAc => UDP-ManNAcA (M01014)
* dTDP-D-Fuc4NAc biosynthesis, Glc-1P => dTDP-D-Fuc4NAc (M01025)
* GDP-Man biosynthesis, Fru-6P => GDP-Man (M01000)

[Related pathways]
* Glycolysis / Gluconeogenesis; Citrate cycle (TCA cycle); Pentose phosphate pathway; Pentose and glucuronate interconversions; Fructose and mannose metabolism; Galactose metabolism; Ascorbate and aldarate metabolism; Fatty acid biosynthesis; Fatty acid degradation; Mycolic acid biosynthesis; Ubiquinone and other terpenoid-quinone biosynthesis; Oxidative phosphorylation; Arginine biosynthesis; Purine metabolism; Pyrimidine metabolism; Alanine, aspartate and glutamate metabolism; Glycine, serine and threonine metabolism; Monobactam biosynthesis; Cysteine and methionine metabolism; Valine, leucine and isoleucine degradation; Valine, leucine and isoleucine biosynthesis; Lysine biosynthesis; Lysine degradation; Arginine and proline metabolism; Carbapenem biosynthesis; Histidine metabolism; Tyrosine metabolism; Phenylalanine metabolism; Chlorocyclohexane and chlorobenzene degradation; Benzoate degradation; Fluorobenzoate degradation; Tryptophan metabolism; Phenylalanine, tyrosine and tryptophan biosynthesis; Novobiocin biosynthesis; beta-Alanine metabolism; Taurine and hypotaurine metabolism; Phosphonate and phosphinate metabolism; Selenocompound metabolism; Cyanoamino acid metabolism; D-Amino acid metabolism; Glutathione metabolism; Starch and sucrose metabolism; Other glycan degradation; Amino sugar and nucleotide sugar metabolism; Streptomycin biosynthesis; Polyketide sugar unit biosynthesis; Acarbose and validamycin biosynthesis; Lipopolysaccharide biosynthesis; O-Antigen nucleotide sugar biosynthesis; Exopolysaccharide biosynthesis; Peptidoglycan biosynthesis; Teichoic acid biosynthesis; Glycerolipid metabolism; Inositol phosphate metabolism; Glycerophospholipid metabolism; Ether lipid metabolism; alpha-Linolenic acid metabolism; Sphingolipid metabolism; Pyruvate metabolism; Toluene degradation; Chloroalkane and chloroalkene degradation; Naphthalene degradation; Aminobenzoate degradation; Glyoxylate and dicarboxylate metabolism; Nitrotoluene degradation; Propanoate metabolism; Butanoate metabolism; C5-Branched dibasic acid metabolism; One carbon pool by folate; Methane metabolism; Carbon fixation by Calvin cycle; Other carbon fixation pathways; Thiamine metabolism; Riboflavin metabolism; Vitamin B6 metabolism; Nicotinate and nicotinamide metabolism; Pantothenate and CoA biosynthesis; Biotin metabolism; Lipoic acid metabolism; Folate biosynthesis; Atrazine degradation; Porphyrin metabolism; Terpenoid backbone biosynthesis; Limonene degradation; Pinene, camphor and geraniol degradation; Nitrogen metabolism; Sulfur metabolism; Caprolactam degradation; Degradation of flavonoids; Biosynthesis of various other secondary metabolites; Biosynthesis of various plant secondary metabolites; Biosynthesis of unsaturated fatty acids
